One subsystem of 47246.0 (lanl/friendlyNets), a genome-scale metabolic model of [Clostridium] viride: 11 reactions and 8 genes.
The model file names no subsystems; reactions are grouped by the subsystem or pathway that their identifiers have in BiGG, VMH, KEGG or MetaCyc, so a group may be only a fragment of its pathway.

1. CoA:apo-[acyl-carrier-protein] pantetheinephosphotransferase, EC 2.7.8.-, 2.7.8.7
   apo-ACP + CoA <-> Adenosine 3-5-bisphosphate + ACP  (cytosol)
   Genes: HIT80222.1

2. ATP:pantothenate 4'-phosphotransferase, EC 2.7.1.33
   PAN + ATP -> ADP + H+ + 4-phosphopantothenate  (cytosol)
   Genes: HIT80465.1 or HIT80466.1

3. (R)-4'-Phosphopantothenate:L-cysteine ligase, EC 6.3.2.5
   CTP + L-Cysteine + 4-phosphopantothenate -> (R)-4'-Phosphopantothenoyl-L-cysteine + PPi + CMP + 2 H+  (cytosol)
   Genes: HIT80220.1

4. N-[(R)-4'-Phosphopantothenoyl]-L-cysteine carboxy-lyase, EC 4.1.1.36
   H+ + (R)-4'-Phosphopantothenoyl-L-cysteine -> CO2 + Phosphopantetheine  (cytosol)
   Genes: HIT80220.1

5. ATP:pantetheine-4'-phosphate adenylyltransferase, EC 2.7.7.3
   Phosphopantetheine + ATP -> PPi + Dephospho-CoA  (cytosol)
   Genes: HIT80532.1

6. ATP:dephospho-CoA 3'-phosphotransferase, EC 2.7.1.24
   Dephospho-CoA + ATP -> ADP + CoA + H+  (cytosol)
   Genes: HIT78801.1

7. (R)-4'-Phosphopantothenate:L-cysteine ligase, EC 6.3.2.5, 6.3.2.51
   ATP + L-Cysteine + 4-phosphopantothenate -> PPi + AMP + 2 H+ + (R)-4'-Phosphopantothenoyl-L-cysteine  (cytosol)
   Genes: HIT80220.1

8. ATP:pantothenate 4'-phosphotransferase, EC 2.7.1.33
   N-Pantothenoylcysteine + ATP -> ADP + H+ + (R)-4'-Phosphopantothenoyl-L-cysteine  (cytosol)
   Genes: HIT80465.1 or HIT80466.1

9. ATP:pantothenate 4'-phosphotransferase, EC 2.7.1.33, 2.7.1.34
   Pantetheine + ATP -> ADP + H+ + Phosphopantetheine  (cytosol)
   Genes: HIT80465.1 or HIT80466.1

10. 2,3-Dihydroxy-3-methylbutanoate:NADP+ oxidoreductase (isomerizing), EC 1.1.1.86
   ALCTT + NADPH + H+ <-> NADP + 2,3-Dihydroxy-isovalerate  (cytosol)
   Genes: HIT80087.1

11. 2,3-Dihydroxy-3-methylbutanoate hydro-lyase, EC 4.2.1.9
   2,3-Dihydroxy-isovalerate -> 3-Methyl-2-oxobutanoate + H2O  (cytosol)
   Genes: HIT80336.1

Subsystem: Pantothenate and CoA biosynthesis